Nucleotide Metabolism in an organism or community that the file does not name
Subsystem of VcorneaeATCC50505 (maureencarey/paradigm), a genome-scale metabolic model of an organism or community that the file does not name. It holds 3 reactions and 3 genes.
The model file names no subsystems; reactions are grouped by the subsystem or pathway that their identifiers have in BiGG, VMH, KEGG or MetaCyc, so a group may be only a fragment of its pathway.

1. Adenylate kinase (Inorganic triphosphate), EC 2.7.4.3
   AMP + Inorganic triphosphate -> ADP + Diphosphate  (cytosol)
   Genes: VICG_00202-t26_1-p1

2. 5-Methylcytosine aminohydrolase, EC 3.5.4.1
   5-Methylcytosine + H2O + H+ -> Ammonium + Thymine  (cytosol)
   Genes: VICG_00963-t26_1-p1

3. CTP synthase  NH3, EC 6.3.4.2
   ATP + Ammonium + UTP -> ADP + CTP + 2 H+ + Phosphate  (cytosol)
   Genes: VICG_00187-t26_1-p1